Cardiolipin Biosynthesis CL(14:0/14:0/18:0/24:1(9Z)) (PW008220)

Organism: Saccharomyces cerevisiae S288C
Source: YMDB

Proteins:
Probable 1-acyl-sn-glycerol-3-phosphate acyltransferase (SLC1, YDL052C, P33333); Glycerol-3-phosphate O-acyltransferase 1 (GPT1, YBL011W, P32784); Glycerol-3-phosphate O-acyltransferase 2 (GPT2, YKR067W, P36148); Lysophospholipid acyltransferase (ALE1, YOR175C, Q08548); CDP-diacylglycerol--glycerol-3-phosphate 3-phosphatidyltransferase (PGS1, YCL004W, P25578); Phosphatidate cytidylyltransferase (CDS1, YBR029C, P38221); Cardiolipin synthase (CRD1, YDL142C, Q07560); Lipase 5 (TGL5, YOR081C, Q12043); Lipase 4 (TGL4, YKR089C, P36165); Phosphatidylglycerophosphatase GEP4, mitochondrial (GEP4, YHR100C, P38812); Taz1p (N1NWI7); Cld1p (N1P9W4); Mitochondrial distribution and morphology protein 35 (MDM35, YKL053C-A, O60200); Mitochondrial distribution and morphology protein 10 (MDM10, YAL010C, P18409); Maintenance of mitochondrial morphology protein 1 (MMM1, YLL006W, P41800); Mitochondrial distribution and morphology protein 34 (MDM34, YGL219C, P53083); Phosphatidate cytidylyltransferase, mitochondrial (TAM41, YGR046W, P53230); Protein UPS1, mitochondrial (UPS1, YLR193C, Q05776); Lysophosphatidic acid:oleoyl-CoA acyltransferase 1 (LOA1, YPR139C, Q06508); Mitochondrial distribution and morphology protein 12 (MDM12, YOL009C, Q92328)

Metabolites:
Coenzyme A; Glycerol 3-phosphate; Pyrophosphate; LPA(16:0/0:0); Cytidine triphosphate; Palmityl-CoA; Dihydroxyacetone phosphate; Cytidine monophosphate; NADPH; NADP; hexadec-2-enoyl-CoA; palmitoyl-CoA; hydron; water; phosphate; PA(16:0/16:1(9Z)); CL(14:0/14:0/18:0/24:1(9Z)); 1-MLCL(0:0/14:0/14:0/18:0); 2-MLCL(14:0/14:0/18:0/0:0); CDP-DG(14:0/14:0); CDP-DG(18:0/24:1(9Z)); PA(14:0/14:0); PG(14:0/14:0); Glycerone phosphate; PGP(14:0/14:0)

Reactions of these enzymes among the pathway's metabolites:
1. PA(14:0/14:0) + hydron + Cytidine triphosphate => Pyrophosphate + CDP-DG(14:0/14:0); enzyme: Phosphatidate cytidylyltransferase (CDS1), Phosphatidate cytidylyltransferase, mitochondrial (TAM41)
2. CDP-DG(14:0/14:0) + Glycerol 3-phosphate => PGP(14:0/14:0) + hydron + Cytidine monophosphate; enzyme: CDP-diacylglycerol--glycerol-3-phosphate 3-phosphatidyltransferase (PGS1)
3. PGP(14:0/14:0) + water => phosphate + PG(14:0/14:0); enzyme: Phosphatidylglycerophosphatase GEP4, mitochondrial (GEP4)
4. PG(14:0/14:0) + CDP-DG(18:0/24:1(9Z)) => Cytidine monophosphate + Hydrogen Ion + CL(14:0/14:0/18:0/24:1(9Z)); enzyme: Cardiolipin synthase (CRD1)
5. CL(14:0/14:0/18:0/24:1(9Z)) => 1-MLCL(0:0/14:0/14:0/18:0); enzyme: Cld1p (N1P9W4)
6. 2-MLCL(14:0/14:0/18:0/0:0) => CL(14:0/14:0/18:0/24:1(9Z)); enzyme: Taz1p (N1NWI7)